Viral life cycle - HIV-1 - Lactococcus lactis subsp. cremoris NZ9000
KEGG pathway lln03250
Organism: Lactococcus lactis subsp. cremoris NZ9000 (Prokaryotes > Bacteria > Bacilli > Lactococcus)
Projected from a reference pathway through KEGG orthologs, so not all of it need apply to this organism.
Class: Genetic Information Processing > Information processing in viruses

## Genes
- LLNZ_02010: peptidyl-prolyl cis-trans isomerase, cyclophilin-type [K03767; EC 5.2.1.8]
